# Base excision repair - Streptomyces sp. SAT1
KEGG pathway strt03410
Organism: Streptomyces sp. SAT1 (Prokaryotes > Bacteria > Actinomycetota > Streptomyces)
Derived from the reference map by orthology, which does not show that the pathway is active here.
Class: Genetic Information Processing > Replication and repair

Genes:
* A8713_17065: endonuclease III [K10773; EC 3.2.2.-, 4.2.99.18]
* A8713_03695: uracil-DNA glycosylase [K03648; EC 3.2.2.27]
* A8713_04430: uracil-DNA glycosylase [K03648; EC 3.2.2.27]
* A8713_17580: adenine glycosylase [K03575; EC 3.2.2.31]
* A8713_06550: 3-methyladenine DNA glycosylase [K03652; EC 3.2.2.21]
* A8713_28515: DNA lyase [K10563; EC 3.2.2.23, 4.2.99.18]
* A8713_22760: DNA-formamidopyrimidine glycosylase [K10563; EC 3.2.2.23, 4.2.99.18]
* A8713_10375: DNA glycosylase [K05522; EC 3.2.2.-, 4.2.99.18]
* A8713_23585: DNA glycosylase [K05522; EC 3.2.2.-, 4.2.99.18]
* A8713_26305: DNA-3-methyladenine glycosylase [K13529; EC 3.2.2.21]
* A8713_25615: AraC family transcriptional regulator [K13529; EC 3.2.2.21]
* A8713_20665: 3-methyladenine DNA glycosylase [K01246; EC 3.2.2.20]
* A8713_04215: mismatch-specific DNA-glycosylase [K03649; EC 3.2.2.28]
* A8713_07380: uracil-DNA glycosylase [K21929; EC 3.2.2.27]
* A8713_18070: uracil-DNA glycosylase [K21929; EC 3.2.2.27]
* A8713_12970: exodeoxyribonuclease III [K01142; EC 3.1.11.2]
* A8713_26185: exodeoxyribonuclease III [K01142; EC 3.1.11.2]
* A8713_07980: endonuclease IV [K01151; EC 3.1.21.2]
* A8713_07445: DNA polymerase I [K02335; EC 2.7.7.7]
* A8713_22265: DNA ligase (NAD(+)) LigA [K01972; EC 6.5.1.2]
